Draft network from ecol st: Threonine and Lysine Metabolism
Organism: Ralstonia pseudosolanacearum GMI1000
12 reactions and 13 genes.
The model file names no subsystems; reactions are grouped by the subsystem or pathway that their identifiers have in BiGG, VMH, KEGG or MetaCyc, so a group may be only a fragment of its pathway.

1. L-allo-Threonine Aldolase (THRA2r), EC 4.1.2.5
   L-Allo-threonine => Glycine + Acetaldehyde  (cytosol)
   Genes: (RSc0729) or (RSc0808)

2. aspartate kinase (ASPK), EC 2.7.2.4
   ATP + L-Aspartate <=> ADP + 4-Phospho-L-aspartate  (cytosol)
   Genes: (RSc1171) or (no_ortholog)

3. aspartate-semialdehyde dehydrogenase (ASAD), EC 1.2.1.11
   Nicotinamide adenine dinucleotide phosphate + L-Aspartate 4-semialdehyde + Phosphate <=> 4-Phospho-L-aspartate + Nicotinamide adenine dinucleotide phosphate - reduced + H+  (cytosol)
   Genes: RSc1987

4. threonine synthase (THRS), EC 4.2.3.1
   H2O + O-Phospho-L-homoserine => Phosphate + L-Threonine  (cytosol)
   Genes: RSc1328

5. Threonine aldolase (THRAr), EC 4.1.2.5
   L-Threonine => Acetaldehyde + Glycine  (cytosol)
   Genes: (RSc0729) or (RSc0808)

6. dihydrodipicolinate synthase (DHDPS), EC 4.2.1.52
   L-Aspartate 4-semialdehyde + Pyruvate => 2 H2O + H+ + 2,3-Dihydrodipicolinate  (cytosol)
   Genes: RSc1145

7. dihydrodipicolinate reductase (NADPH) (DHDPRy), EC 1.3.1.26
   2,3-Dihydrodipicolinate + Nicotinamide adenine dinucleotide phosphate - reduced + H+ => Nicotinamide adenine dinucleotide phosphate + 2,3,4,5-Tetrahydrodipicolinate  (cytosol)
   Genes: RSc2745

8. tetrahydrodipicolinate succinylase (THDPS), EC 2.3.1.117
   2,3,4,5-Tetrahydrodipicolinate + Succinyl-CoA + H2O => N-Succinyl-2-L-amino-6-oxoheptanedioate + Coenzyme A  (cytosol)
   Genes: RSc1393

9. succinyl-diaminopimelate desuccinylase (SDPDS), EC 3.5.1.18
   N-Succinyl-LL-2,6-diaminoheptanedioate + H2O => LL-2,6-Diaminoheptanedioate + Succinate  (cytosol)
   Genes: RSc1390

10. diaminopimelate epimerase (DAPE), EC 5.1.1.7
   LL-2,6-Diaminoheptanedioate <=> meso-2,6-Diaminoheptanedioate  (cytosol)
   Genes: RSc0137

11. diaminopimelate decarboxylase (DAPDC), EC 4.1.1.20
   H+ + meso-2,6-Diaminoheptanedioate => CO2 + L-Lysine  (cytosol)
   Genes: RSc2979

12. L-allo-threonine dehydrogenase (ATHRDHr), EC 1.1.1.381
   L-Allo-threonine + Nicotinamide adenine dinucleotide phosphate <=> H+ + Nicotinamide adenine dinucleotide phosphate - reduced + L-2-Amino-3-oxobutanoate  (cytosol)
   Genes: RSc0730